Path2Models BMID000000140507: Ethylbenzene degradation
Organism: Listeria monocytogenes serotype 4b (strain F2365)
1 reaction and 1 gene.
The model assigns no subsystems; reactions are grouped by the KEGG pathway of their KEGG reaction, so a group may be only a fragment of its pathway. Arrows are two-way because the pipeline did not curate directions.

- CoA + 3-oxo-3-phenylpropionyl-CoA <-> acetyl-CoA(4-) + benzoyl-CoA in the intracellular. R05506 (EC 2.3.1.-, 2.3.1.16), encoded by LMOf2365_0447.